A KEGG organism pathway
Organism: Haemophilus influenzae KR494 (serotype f) (Prokaryotes > Bacteria > other Gammaproteobacteria > Haemophilus)
Derived from the reference map by orthology, which does not show that the pathway is active here.

[Reactions]
* 3-Oxohexanoyl-CoA <=> Butanoyl-CoA + Acetyl-CoA. Acetyl-CoA + Butanoyl-CoA <=> CoA + 3-Oxohexanoyl-CoA (R01177, EC 2.3.1.9). Catalysed by acetyl-CoA C-acetyltransferase: atoB (HifGL_000446).
* Acetoacetyl-CoA <=> Acetyl-CoA. 2 Acetyl-CoA <=> CoA + Acetoacetyl-CoA (R00238, EC 2.3.1.9). Catalysed by acetyl-CoA C-acetyltransferase: atoB.
* Hexadecanoic acid <=> Palmitoyl-CoA. ATP + Hexadecanoic acid + CoA <=> AMP + Palmitoyl-CoA + Diphosphate (R01280, EC 6.2.1.3). Catalysed by long-chain-fatty-acid---CoA ligase: HifGL_001425, fadD (HifGL_001720).
* Primary alcohol <=> Aldehyde. Primary alcohol + NAD+ <=> Aldehyde + NADH + H+ (R00623, EC 1.1.1.1). Catalysed by S-(hydroxymethyl)glutathione dehydrogenase / alcohol dehydrogenase: frmA (HifGL_000868).

Name of this pathway: Fatty acid degradation - Haemophilus influenzae KR494 (serotype f)
KEGG pathway hik00071
Class: Metabolism > Lipid metabolism

[Modules complete in this genome]
* beta-Oxidation, acyl-CoA synthesis (M00086)
